A KEGG organism pathway
Organism: Anopheles merus (Eukaryotes > Animals > Insects > Diptera)
Projected from a reference pathway through KEGG orthologs, so not all of it need apply to this organism.
Only part of this genome's gene assignments is listed here.

Reaction sequence 1 (genes listed for only part of it):
(1) 4-Hydroxybenzoate + all-trans-Polyprenyl diphosphate => 4-Hydroxy-3-polyprenylbenzoate. all-trans-Polyprenyl diphosphate + 4-Hydroxybenzoate <=> 4-Hydroxy-3-polyprenylbenzoate + Diphosphate (R05000, EC 2.5.1.39). Catalysed by 4-hydroxybenzoate polyprenyltransferase: Coq2 (121589965).
(2) 4-Hydroxy-3-polyprenylbenzoate => 3,4-Dihydroxy-5-polyprenylbenzoate. 4-Hydroxy-3-polyprenylbenzoate + 2 Reduced [2Fe-2S] ferredoxin + Oxygen + 2 H+ <=> 3,4-Dihydroxy-5-polyprenylbenzoate + 2 Oxidized [2Fe-2S] ferredoxin + H2O (R08770, EC 1.14.15.45). Catalysed by 4-hydroxy-3-polyprenylbenzoate 5-hydroxylase / 2-methoxy-6-polyprenylphenol 4-hydroxylase: Coq6 (121591053).
(3) 3,4-Dihydroxy-5-polyprenylbenzoate => 3-Methoxy-4-hydroxy-5-polyprenylbenzoate. 3,4-Dihydroxy-5-polyprenylbenzoate + S-Adenosyl-L-methionine <=> 3-Methoxy-4-hydroxy-5-polyprenylbenzoate + S-Adenosyl-L-homocysteine (R08771, EC 2.1.1.114). Catalysed by polyprenyldihydroxybenzoate methyltransferase / 3-demethylubiquinol 3-O-methyltransferase: Coq3 (121599364).
(4) 3-Methoxy-4-hydroxy-5-polyprenylbenzoate => 2-Polyprenyl-6-methoxyphenol. 3-Methoxy-4-hydroxy-5-polyprenylbenzoate <=> 2-Polyprenyl-6-methoxyphenol + CO2 (R08772, EC 4.1.1.130). Catalysed by 4-hydroxy-3-methoxy-5-polyprenylbenzoate decarboxylase: 121601591.
(5) 2-Polyprenyl-6-methoxyphenol => 2-Methoxy-6-all-trans-polyprenyl-1,4-benzoquinol. 2-Polyprenyl-6-methoxyphenol + 2 Reduced [2Fe-2S] ferredoxin + Oxygen + 2 H+ <=> 2-Methoxy-6-all-trans-polyprenyl-1,4-benzoquinol + 2 Oxidized [2Fe-2S] ferredoxin + H2O (R13426, EC 1.14.15.46). Catalysed by 4-hydroxy-3-polyprenylbenzoate 5-hydroxylase / 2-methoxy-6-polyprenylphenol 4-hydroxylase: Coq6.
(6) 2-Methoxy-6-all-trans-polyprenyl-1,4-benzoquinol => 5-Methoxy-2-methyl-3-(all-trans-polyprenyl)benzene-1,4-diol. S-Adenosyl-L-methionine + 2-Methoxy-6-all-trans-polyprenyl-1,4-benzoquinol <=> S-Adenosyl-L-homocysteine + 5-Methoxy-2-methyl-3-(all-trans-polyprenyl)benzene-1,4-diol (R09737, EC 2.1.1.201). Catalysed by 2-methoxy-6-polyprenyl-1,4-benzoquinol methylase: Coq5 (121599723).
(7) 5-Methoxy-2-methyl-3-(all-trans-polyprenyl)benzene-1,4-diol => 2-Polyprenyl-3-methyl-6-methoxy-1,4-benzoquinone. Reaction R13456.
(8) 2-Polyprenyl-3-methyl-6-methoxy-1,4-benzoquinone => 2-Polyprenyl-3-methyl-5-hydroxy-6-methoxy-1,4-benzoquinone. Reaction R13408.
(9) 2-Polyprenyl-3-methyl-5-hydroxy-6-methoxy-1,4-benzoquinone => Ubiquinone. 2-Polyprenyl-3-methyl-5-hydroxy-6-methoxy-1,4-benzoquinone + S-Adenosyl-L-methionine <=> Ubiquinone + S-Adenosyl-L-homocysteine (R08781, EC 2.1.1.64). Catalysed by polyprenyldihydroxybenzoate methyltransferase / 3-demethylubiquinol 3-O-methyltransferase: Coq3.

Reaction sequence 2 (genes listed for only part of it):
(1) Glycine => 5-Aminolevulinate. Succinyl-CoA + Glycine <=> 5-Aminolevulinate + CoA + CO2 (R00830, EC 2.3.1.37). Catalysed by 5-aminolevulinate synthase: Alas (121587894).
(2) 5-Aminolevulinate => Porphobilinogen. 2 5-Aminolevulinate <=> Porphobilinogen + 2 H2O (R00036, EC 4.2.1.24). Catalysed by porphobilinogen synthase: 121599024.
(3) Porphobilinogen => Hydroxymethylbilane. Reaction R00084.
(4) Hydroxymethylbilane => Uroporphyrinogen III. Hydroxymethylbilane <=> Uroporphyrinogen III + H2O (R03165, EC 4.2.1.75). Catalysed by uroporphyrinogen-III synthase: 121597469.
(5) Uroporphyrinogen III => Coproporphyrinogen III. Uroporphyrinogen III <=> Coproporphyrinogen III + 4 CO2 (R03197, EC 4.1.1.37). Catalysed by uroporphyrinogen decarboxylase: Urod (121599467).
(6) Coproporphyrinogen III => Protoporphyrinogen IX. Coproporphyrinogen III + Oxygen <=> Protoporphyrinogen IX + 2 CO2 + 2 H2O (R03220, EC 1.3.3.3). Catalysed by coproporphyrinogen III oxidase: Coprox (121594289).
(7) Protoporphyrinogen IX => Protoporphyrin. Protoporphyrinogen IX + 3 Oxygen <=> Protoporphyrin + 3 Hydrogen peroxide (R03222, EC 1.3.3.4). Catalysed by protoporphyrinogen/coproporphyrinogen III oxidase: Ppox (121590091).
(8) Protoporphyrin => Heme. Reaction R00310.

Reaction sequence 3:
(1) GTP => (8S)-3',8-Cyclo-7,8-dihydroguanosine 5'-triphosphate. GTP + S-Adenosyl-L-methionine + Reduced acceptor <=> (8S)-3',8-Cyclo-7,8-dihydroguanosine 5'-triphosphate + 5'-Deoxyadenosine + L-Methionine + Acceptor (R09394, EC 4.1.99.22). Catalysed by GTP 3',8-cyclase / cyclic pyranopterin monophosphate synthase: 121591976.
(2) (8S)-3',8-Cyclo-7,8-dihydroguanosine 5'-triphosphate => Precursor Z. (8S)-3',8-Cyclo-7,8-dihydroguanosine 5'-triphosphate + H2O <=> Precursor Z + Diphosphate (R11372, EC 4.6.1.17). Catalysed by GTP 3',8-cyclase / cyclic pyranopterin monophosphate synthase: 121591976.
(3) Precursor Z => Molybdopterin. Precursor Z + 2 Thiocarboxy-[sulfur-carrier protein] <=> Molybdopterin + 2 Sulfur-carrier protein (R09395, EC 2.8.1.12). Catalysed by molybdopterin synthase catalytic subunit: Mocs2B (121590096).
(4) Molybdopterin => Adenylated molybdopterin. ATP + Molybdopterin <=> Diphosphate + Adenylated molybdopterin (R09726, EC 2.7.7.75). Catalysed by gephyrin: cin (121602511).
(5) Adenylated molybdopterin => Molybdoenzyme molybdenum cofactor. Adenylated molybdopterin + Molybdate <=> Molybdoenzyme molybdenum cofactor + AMP + H2O (R09735, EC 2.10.1.1). Catalysed by gephyrin: cin.

Reaction sequence 4 (genes listed for only part of it):
(1) IMP => N6-(1,2-Dicarboxyethyl)-AMP. GTP + IMP + L-Aspartate <=> GDP + Orthophosphate + N6-(1,2-Dicarboxyethyl)-AMP (R01135, EC 6.3.4.4). Catalysed by adenylosuccinate synthase: Adss (121588236).
(2) N6-(1,2-Dicarboxyethyl)-AMP => AMP. N6-(1,2-Dicarboxyethyl)-AMP <=> Fumarate + AMP (R01083, EC 4.3.2.2). Catalysed by adenylosuccinate lyase: Adsl (121590480).
(3) AMP => ADP. ATP + AMP <=> 2 ADP (R00127, EC 2.7.4.3). Catalysed by adenylate kinase: Ak1 (121595582); adenylate kinase: Ak6 (121589465). Alternatively: Nucleoside triphosphate + AMP <=> NDP + ADP (R00333, EC 2.7.4.10). Catalysed by nucleoside-triphosphate--adenylate kinase: Ak3 (121596965).
(4) ADP => ATP. Reaction R00331.

Reaction sequence 5 (genes listed for only part of it):
(1) Pantothenate => D-4'-Phosphopantothenate. Reaction R03018.
(2) D-4'-Phosphopantothenate => (R)-4'-Phosphopantothenoyl-L-cysteine. ATP + D-4'-Phosphopantothenate + L-Cysteine <=> AMP + Diphosphate + (R)-4'-Phosphopantothenoyl-L-cysteine (R04230, EC 6.3.2.51). Catalysed by phosphopantothenate---cysteine ligase (ATP): Ppcs (121603528).
(3) (R)-4'-Phosphopantothenoyl-L-cysteine => Pantetheine 4'-phosphate. (R)-4'-Phosphopantothenoyl-L-cysteine <=> Pantetheine 4'-phosphate + CO2 (R03269, EC 4.1.1.36). Catalysed by phosphopantothenoylcysteine decarboxylase: Ppcdc (121598529).
(4) Pantetheine 4'-phosphate => Dephospho-CoA. ATP + Pantetheine 4'-phosphate <=> Diphosphate + Dephospho-CoA (R03035, EC 2.7.7.3). Catalysed by phosphopantetheine adenylyltransferase / dephospho-CoA kinase: Ppat-Dpck (121593725).
(5) Dephospho-CoA => CoA. ATP + Dephospho-CoA <=> ADP + CoA (R00130, EC 2.7.1.24). Catalysed by phosphopantetheine adenylyltransferase / dephospho-CoA kinase: Ppat-Dpck.

Reaction sequence 6:
(1) Octanoyl-[acp] => [Glycine cleavage system H]-N6-octanoyl-L-lysine. Octanoyl-[acp] + Glycine cleavage system H <=> [Glycine cleavage system H]-N6-octanoyl-L-lysine + Acyl-carrier protein (R12428, EC 2.3.1.181). Catalysed by lipoyl(octanoyl) transferase 2: Lipt2 (121588026).
(2) [Glycine cleavage system H]-N6-octanoyl-L-lysine => Dihydrolipoylprotein. [Glycine cleavage system H]-N6-octanoyl-L-lysine + [Fe-S] cluster scaffold protein carrying a [4Fe-4S]2+ cluster + 2 S-Adenosyl-L-methionine + 2 Reduced [2Fe-2S] ferredoxin + 8 H+ <=> Dihydrolipoylprotein + [Fe-S] cluster scaffold protein + 2 Hydrogen sulfide + 4 Fe2+ + 2 L-Methionine + 2 5'-Deoxyadenosine + 2 Oxidized [2Fe-2S] ferredoxin (R12424, EC 2.8.1.8). Catalysed by lipoyl synthase: 121600222, 121603151.
(3) Dihydrolipoylprotein => Enzyme N6-(dihydrolipoyl)lysine. Dihydrolipoylprotein + Lipoyl-carrier protein E2 <=> Glycine cleavage system H + Enzyme N6-(dihydrolipoyl)lysine (R12432, EC 2.3.1.204). Catalysed by lipoyltransferase 1: Lipt1 (121598437).

Reaction sequence 7:
(1) L-Glutamate => gamma-L-Glutamyl-L-cysteine. ATP + L-Glutamate + L-Cysteine <=> ADP + Orthophosphate + gamma-L-Glutamyl-L-cysteine (R00894, EC 6.3.2.2). Catalysed by glutamate---cysteine ligase catalytic subunit: Gclc (121590948); glutamate---cysteine ligase regulatory subunit: Gclm (121599393).
(2) gamma-L-Glutamyl-L-cysteine => Glutathione. ATP + gamma-L-Glutamyl-L-cysteine + Glycine <=> ADP + Orthophosphate + Glutathione (R00497, EC 6.3.2.3). Catalysed by glutathione synthase: 121598802.

Reaction sequence 8:
(1) L-Glutamine => Carbamoyl phosphate. 2 ATP + L-Glutamine + HCO3- + H2O <=> 2 ADP + Orthophosphate + L-Glutamate + Carbamoyl phosphate (R00575, EC 6.3.5.5). Catalysed by carbamoyl-phosphate synthase / aspartate carbamoyltransferase / dihydroorotase: rudimentary (121592555).
(2) Carbamoyl phosphate => N-Carbamoyl-L-aspartate. Carbamoyl phosphate + L-Aspartate <=> Orthophosphate + N-Carbamoyl-L-aspartate (R01397, EC 2.1.3.2). Catalysed by carbamoyl-phosphate synthase / aspartate carbamoyltransferase / dihydroorotase: rudimentary.
(3) N-Carbamoyl-L-aspartate => (S)-Dihydroorotate. (S)-Dihydroorotate + H2O <=> N-Carbamoyl-L-aspartate (R01993, EC 3.5.2.3). Catalysed by carbamoyl-phosphate synthase / aspartate carbamoyltransferase / dihydroorotase: rudimentary.
(4) (S)-Dihydroorotate => Orotate. (S)-Dihydroorotate + Quinone <=> Orotate + Hydroquinone (R01868, EC 1.3.5.2). Catalysed by dihydroorotate dehydrogenase: Dhod (121603115).
(5) Orotate + 5-Phospho-alpha-D-ribose 1-diphosphate => Orotidine 5'-phosphate. Orotidine 5'-phosphate + Diphosphate <=> Orotate + 5-Phospho-alpha-D-ribose 1-diphosphate (R01870, EC 2.4.2.10). Catalysed by uridine monophosphate synthetase: r-l (121587628).
(6) Orotidine 5'-phosphate => UMP. Orotidine 5'-phosphate <=> UMP + CO2 (R00965, EC 4.1.1.23). Catalysed by uridine monophosphate synthetase: r-l.

Reaction sequence 9 (genes listed for only part of it):
(1) D-Glucose 1-phosphate => UDP-glucose. Reaction R00289.
(2) UDP-glucose => UDP-glucuronate. UDP-glucose + H2O + 2 NAD+ <=> UDP-glucuronate + 2 NADH + 2 H+ (R00286, EC 1.1.1.22). Catalysed by UDPglucose 6-dehydrogenase: sgl (121591829).
(3) UDP-glucuronate => beta-D-Glucuronoside. UDP-glucuronate + ROH <=> UDP + beta-D-Glucuronoside (R01383, EC 2.4.1.17). Catalysed by glucuronosyltransferase: 121588016, 121589073, 121591599, 121591600, 121591601, 121592696, 121593687, 121594181, 121594386, 121594621, 121596092, 121596205, 121596206, 121596940, 121597371, 121600575, 121601097, 121603291.
(4) beta-D-Glucuronoside => D-Glucuronate. H2O + beta-D-Glucuronoside <=> D-Glucuronate + Alcohol (R01478, EC 3.2.1.31). Catalysed by beta-glucuronidase: 121598739.
(5) D-Glucuronate => L-Gulonate. L-Gulonate + NADP+ <=> D-Glucuronate + NADPH + H+ (R01481, EC 1.1.1.2). Catalysed by alcohol dehydrogenase (NADP+): 121591076.
(6) L-Gulonate => L-Gulono-1,4-lactone. L-Gulono-1,4-lactone + H2O <=> L-Gulonate (R02933, EC 3.1.1.17). Catalysed by gluconolactonase: 121596101.
(7) L-Gulono-1,4-lactone => Ascorbate. Reaction R03184 then R00647 or R10053.

Reaction sequence 10 (genes listed for only part of it):
(1) L-Tryptophan => L-Formylkynurenine. L-Tryptophan + Oxygen <=> L-Formylkynurenine (R00678, EC 1.13.11.11). Catalysed by tryptophan 2,3-dioxygenase: vermilion (121588398).
(2) L-Formylkynurenine => L-Kynurenine. L-Formylkynurenine + H2O <=> Formate + L-Kynurenine (R01959, EC 3.5.1.9). Catalysed by arylformamidase: 121597917.
(3) L-Kynurenine => 3-Hydroxy-L-kynurenine. L-Kynurenine + Oxygen + NADPH + H+ <=> 3-Hydroxy-L-kynurenine + NADP+ + H2O (R01960, EC 1.14.13.9). Catalysed by kynurenine 3-monooxygenase: cn (121593086).
(4) 3-Hydroxy-L-kynurenine => 3-Hydroxyanthranilate. Reaction R02668.
(5) 3-Hydroxyanthranilate => 2-Amino-3-carboxymuconate semialdehyde. Reaction R02665.
(6) 2-Amino-3-carboxymuconate semialdehyde => Quinolinate. Quinolinate + H2O <=> 2-Amino-3-carboxymuconate semialdehyde (R04293). Non-enzymatic.
(7) Quinolinate => Nicotinate D-ribonucleotide. Reaction R03348.
(8) Nicotinate D-ribonucleotide => Deamino-NAD+. ATP + Nicotinate D-ribonucleotide <=> Diphosphate + Deamino-NAD+ (R03005, EC 2.7.7.1, 2.7.7.18). Catalysed by nicotinamide mononucleotide adenylyltransferase: Nmnat (121596394).
(9) Deamino-NAD+ => NAD+. ATP + Deamino-NAD+ + L-Glutamine + H2O <=> AMP + Diphosphate + NAD+ + L-Glutamate (R00257, EC 6.3.5.1). Catalysed by NAD+ synthase (glutamine-hydrolysing): Nadsyn (121603689).

Reaction sequence 11:
(1) Octanoyl-[acp] => [Lipoyl-carrier protein E2]-N6-octanoyl-L-lysine. Octanoyl-[acp] + Lipoyl-carrier protein E2 <=> [Lipoyl-carrier protein E2]-N6-octanoyl-L-lysine + Acyl-carrier protein (R12427, EC 2.3.1.181). Catalysed by lipoyltransferase 1: Lipt1.
(2) [Lipoyl-carrier protein E2]-N6-octanoyl-L-lysine => Enzyme N6-(dihydrolipoyl)lysine. [Lipoyl-carrier protein E2]-N6-octanoyl-L-lysine + [Fe-S] cluster scaffold protein carrying a [4Fe-4S]2+ cluster + 2 S-Adenosyl-L-methionine + 2 Reduced [2Fe-2S] ferredoxin + 8 H+ <=> Enzyme N6-(dihydrolipoyl)lysine + [Fe-S] cluster scaffold protein + 2 Hydrogen sulfide + 4 Fe2+ + 2 L-Methionine + 2 5'-Deoxyadenosine + 2 Oxidized [2Fe-2S] ferredoxin (R12423, EC 2.8.1.8). Catalysed by lipoyl synthase: 121600222, 121603151.
(3) From the substrate of step 1: Octanoyl-[acp] => [Glycine cleavage system H]-N6-octanoyl-L-lysine. Reaction R12428 (Lipt2), as in step 1 of reaction sequence 6.
(4) [Glycine cleavage system H]-N6-octanoyl-L-lysine => Dihydrolipoylprotein. Reaction R12424 (121600222, 121603151), as in step 2 of reaction sequence 6.

Reaction sequence 12 (genes listed for only part of it):
(1) UMP <=> UDP. ATP + UMP <=> ADP + UDP (R00158, EC 2.7.4.14). Catalysed by UMP-CMP kinase: Dak1 (121587918).
(2) UDP <=> UTP. Reaction R00156.
(3) UTP => CTP. ATP + UTP + Ammonia <=> ADP + Orthophosphate + CTP (R00571, EC 6.3.4.2). Catalysed by CTP synthase: Ctps (121596123). Alternatively: ATP + UTP + L-Glutamine + H2O <=> ADP + Orthophosphate + CTP + L-Glutamate (R00573, EC 6.3.4.2). Catalysed by CTP synthase: Ctps.
(4) CTP <=> CDP. Reaction R00570.

Reaction sequence 13 (genes listed for only part of it):
(1) Tetrahydrofolate => 5,10-Methylenetetrahydrofolate. 5,10-Methylenetetrahydrofolate + Glycine + H2O <=> Tetrahydrofolate + L-Serine (R00945, EC 2.1.2.1). Catalysed by glycine hydroxymethyltransferase: Shmt (121601232).
(2) 5,10-Methylenetetrahydrofolate <=> 5,10-Methenyltetrahydrofolate. 5,10-Methylenetetrahydrofolate + NAD+ <=> 5,10-Methenyltetrahydrofolate + NADH (R01218, EC 1.5.1.15). Catalysed by methylenetetrahydrofolate dehydrogenase(NAD+) / 5,10-methenyltetrahydrofolate cyclohydrolase: Nmdmc (121592021).
(3) 5,10-Methenyltetrahydrofolate <=> 10-Formyltetrahydrofolate. 5,10-Methenyltetrahydrofolate + H2O <=> 10-Formyltetrahydrofolate + H+ (R01655, EC 3.5.4.9). Catalysed by methylenetetrahydrofolate dehydrogenase(NAD+) / 5,10-methenyltetrahydrofolate cyclohydrolase: Nmdmc.
(4) 10-Formyltetrahydrofolate => Tetrahydrofolate. Reaction R00943.

Further reactions:
L-Glutamate => L-Glutamyl-tRNA(Glu). tRNA(Glu) + L-Glutamate + ATP <=> L-Glutamyl-tRNA(Glu) + Diphosphate + AMP (R05578, EC 6.1.1.17). Catalysed by glutamyl-tRNA synthetase: GluRS-m (121591092); bifunctional glutamyl/prolyl-tRNA synthetase: GluProRS (121590589).
Malonyl-[acp] methyl ester => 3-Ketoglutaryl-[acp] methyl ester. Malonyl-[acp] methyl ester + Malonyl-[acyl-carrier protein] <=> 3-Ketoglutaryl-[acp] methyl ester + CO2 + Acyl-carrier protein (R10115, EC 2.3.1.179). Catalysed by 3-oxoacyl-[acyl-carrier-protein] synthase II: 121588181.
Glutaryl-[acp] methyl ester => 3-Ketopimeloyl-[acp] methyl ester. Glutaryl-[acp] methyl ester + Malonyl-[acyl-carrier protein] <=> 3-Ketopimeloyl-[acp] methyl ester + CO2 + Acyl-carrier protein (R10119, EC 2.3.1.179). Catalysed by 3-oxoacyl-[acyl-carrier-protein] synthase II: 121588181.
FMN => FAD. ATP + FMN <=> Diphosphate + FAD (R00161, EC 2.7.7.2). Catalysed by FAD synthetase: 121587769.
5-Methoxy-2-methyl-3-(all-trans-polyprenyl)benzene-1,4-diol => 3-Demethylubiquinol. 5-Methoxy-2-methyl-3-(all-trans-polyprenyl)benzene-1,4-diol + Reduced acceptor + Oxygen <=> 3-Demethylubiquinol + Acceptor + H2O (R12067, EC 1.14.99.60). Catalysed by 3-demethoxyubiquinol 3-hydroxylase: Coq7 (121589595).
Coproporphyrinogen III => Coproporphyrin III. Coproporphyrinogen III + 3 Oxygen <=> Coproporphyrin III + 3 Hydrogen peroxide (R04178, EC 1.3.3.15). Catalysed by protoporphyrinogen/coproporphyrinogen III oxidase: Ppox.
D-Fructose 6-phosphate => D-Mannose 6-phosphate. D-Mannose 6-phosphate <=> D-Fructose 6-phosphate (R00772, EC 5.3.1.8). Catalysed by mannose-6-phosphate isomerase: Mpi (121596954).
D-Mannose 6-phosphate <=> D-Mannose 1-phosphate (R01818, EC 5.4.2.8). Catalysed by phosphomannomutase: Pmm2 (121599581).
D-Mannose 1-phosphate => GDP-mannose. GTP + D-Mannose 1-phosphate <=> Diphosphate + GDP-mannose (R00885, EC 2.7.7.13). Catalysed by mannose-1-phosphate guanylyltransferase: Gmppb (121591104).
Dihydropteroate => Dihydrofolate. ATP + Dihydropteroate + L-Glutamate <=> ADP + Orthophosphate + Dihydrofolate (R02237, EC 6.3.2.17). Catalysed by folylpolyglutamate synthase: Fpgs1 (121592019).
2-Oxo-3-hydroxy-4-phosphobutanoate <=> O-Phospho-4-hydroxy-L-threonine. O-Phospho-4-hydroxy-L-threonine + 2-Oxoglutarate <=> 2-Oxo-3-hydroxy-4-phosphobutanoate + L-Glutamate (R05085, EC 2.6.1.52). Catalysed by phosphoserine aminotransferase: 121603586.
Pyridoxine phosphate => Pyridoxal phosphate. Pyridoxine phosphate + Oxygen <=> Hydrogen peroxide + Pyridoxal phosphate (R00278, EC 1.4.3.5). Catalysed by pyridoxamine 5'-phosphate oxidase: 121601389.
Thiamin monophosphate => Thiamine. Thiamin monophosphate + H2O <=> Thiamine + Orthophosphate (R02135, EC 3.1.3.1). Catalysed by alkaline phosphatase: 121598935, 121599898.
Thiamine => Thiamin diphosphate. ATP + Thiamine <=> AMP + Thiamin diphosphate (R00619, EC 2.7.6.2). Catalysed by thiamine pyrophosphokinase: 121591015.
L-Valine <=> 3-Methyl-2-oxobutanoic acid. L-Valine + 2-Oxoglutarate <=> 3-Methyl-2-oxobutanoic acid + L-Glutamate (R01214, EC 2.6.1.42). Catalysed by branched-chain amino acid aminotransferase: Bcat (121603455).
3-Aminopropanal => beta-Alanine. 3-Aminopropanal + NAD+ + H2O <=> beta-Alanine + NADH + H+ (R00904, EC 1.2.1.3). Catalysed by aldehyde dehydrogenase (NAD+): Aldh (121588070), 121589578, 121596411.
7,8-Dihydroneopterin 3'-triphosphate => 7,8-Dihydroneopterin. 7,8-Dihydroneopterin 3'-triphosphate + 3 H2O <=> 7,8-Dihydroneopterin + 3 Orthophosphate (R04620, EC 3.1.3.1). Catalysed by alkaline phosphatase: 121598935, 121599898.
Phylloquinol => Vitamin K1 epoxide. Gla protein + Vitamin K1 epoxide + H2O <=> Gla protein precursor + Phylloquinol + CO2 + Oxygen (R05144, EC 4.1.1.90). Catalysed by vitamin K-dependent gamma-carboxylase: 121592795.
Vitamin K1 epoxide => Phylloquinone. Phylloquinone + Oxidized dithiothreitol + H2O <=> Vitamin K1 epoxide + Dithiothreitol (R03511, EC 1.17.4.4). Catalysed by vitamin-K-epoxide reductase (warfarin-sensitive): Vkor (121597631).
Heme => Heme O. Heme + H2O + trans,trans-Farnesyl diphosphate <=> Heme O + Diphosphate (R07411, EC 2.5.1.141). Catalysed by heme o synthase: Cox10 (121597148).
Heme O => Heme A. Heme O + H2O + 2 Acceptor <=> Heme A + 2 Reduced acceptor (R07412, EC 1.17.99.9). Catalysed by heme a synthase: 121591067.
GTP => 7,8-Dihydroneopterin 3'-triphosphate. GTP + H2O <=> 7,8-Dihydroneopterin 3'-triphosphate + Formate (R00424, EC 3.5.4.16). Catalysed by GTP cyclohydrolase IA: Pu (121593004).
7,8-Dihydroneopterin 3'-triphosphate => 6-Pyruvoyltetrahydropterin. 7,8-Dihydroneopterin 3'-triphosphate <=> 6-Pyruvoyltetrahydropterin + Triphosphate (R04286, EC 4.2.3.12). Catalysed by 6-pyruvoyltetrahydropterin/6-carboxytetrahydropterin synthase: purple (121597214).
6-Pyruvoyltetrahydropterin => Tetrahydrobiopterin. Tetrahydrobiopterin + 2 NADP+ <=> 6-Pyruvoyltetrahydropterin + 2 NADPH + 2 H+ (R08208, EC 1.1.1.153). Catalysed by sepiapterin reductase: 121597836.
Menaquinol => 2,3-Epoxymenaquinone. 2,3-Epoxymenaquinone + Gla protein + H2O <=> Menaquinol + Gla protein precursor + CO2 + Oxygen (R09991, EC 4.1.1.90). Catalysed by vitamin K-dependent gamma-carboxylase: 121592795.
2,3-Epoxymenaquinone => Menaquinone. 2,3-Epoxymenaquinone + Dithiothreitol <=> Menaquinone + Oxidized dithiothreitol + H2O (R09992, EC 1.17.4.4). Catalysed by vitamin-K-epoxide reductase (warfarin-sensitive): Vkor.
Tetrahydrofolate <=> THF-L-glutamate. ATP + Tetrahydrofolate + L-Glutamate <=> ADP + Orthophosphate + THF-L-glutamate (R00942, EC 6.3.2.17). Catalysed by folylpolyglutamate synthase: Fpgs1.
Enzyme N6-(dihydrolipoyl)lysine <=> Enzyme N6-(lipoyl)lysine. Enzyme N6-(dihydrolipoyl)lysine + NAD+ <=> Enzyme N6-(lipoyl)lysine + NADH + H+ (R07618, EC 1.8.1.4). Catalysed by dihydrolipoyl dehydrogenase: 121600655.
Pyridoxal <=> Pyridoxal phosphate. Pyridoxal phosphate + H2O <=> Pyridoxal + Orthophosphate (R00173, EC 3.1.3.74). Catalysed by pyridoxal phosphate phosphatase PHOSPHO2: 121591039.
Pyridoxal <=> Pyridoxal phosphate. ATP + Pyridoxal <=> ADP + Pyridoxal phosphate (R00174, EC 2.7.1.35). Catalysed by pyridoxine kinase: 121594040.
L-Methionine => S-Adenosyl-L-methionine. Orthophosphate + Diphosphate + S-Adenosyl-L-methionine <=> ATP + L-Methionine + H2O (R00177, EC 2.5.1.6). Catalysed by S-adenosylmethionine synthetase: Sam-S (121597918).
Nicotinate => Nicotinate D-ribonucleotide. Nicotinate D-ribonucleotide + Diphosphate + ADP + Orthophosphate <=> Nicotinate + 5-Phospho-alpha-D-ribose 1-diphosphate + ATP + H2O + H+ (R01724, EC 6.3.4.21). Catalysed by nicotinate phosphoribosyltransferase: Naprt (121595974).
Pyridoxine <=> Pyridoxine phosphate. ATP + Pyridoxine <=> ADP + Pyridoxine phosphate (R01909, EC 2.7.1.35). Catalysed by pyridoxine kinase: 121594040.
Pyridoxine <=> Pyridoxine phosphate. Pyridoxine + Orthophosphate <=> Pyridoxine phosphate + H2O (R01911, EC 3.1.3.74). Catalysed by pyridoxal phosphate phosphatase PHOSPHO2: 121591039.
3-(4-Hydroxyphenyl)pyruvate => Homogentisate. 3-(4-Hydroxyphenyl)pyruvate + Oxygen <=> Homogentisate + CO2 (R02521, EC 1.13.11.27). Catalysed by 4-hydroxyphenylpyruvate dioxygenase: 121594899.
L-Cysteine => [Enzyme]-S-sulfanylcysteine. [Enzyme]-cysteine + L-Cysteine <=> [Enzyme]-S-sulfanylcysteine + L-Alanine (R07460, EC 2.8.1.7). Catalysed by cysteine desulfurase: 121597207.
Retinol <=> Retinal. Retinol + NADP+ <=> Retinal + NADPH + H+ (R08379, EC 1.1.1.300). Catalysed by retinol dehydrogenase 12: 121593668.
THF-polyglutamate <=> THF-polyglutamate. ATP + THF-polyglutamate(n) + L-Glutamate <=> ADP + Orthophosphate + THF-polyglutamate(n+1) (R04241, EC 6.3.2.17). Catalysed by folylpolyglutamate synthase: Fpgs1.
THF-polyglutamate => Tetrahydrofolate. THF-polyglutamate + (n-1) H2O <=> Tetrahydrofolate + (n-1) L-Glutamate (R04242, EC 3.4.19.9). Catalysed by gamma-glutamyl hydrolase: 121593565.

The pathway described above: Biosynthesis of cofactors - Anopheles merus
KEGG pathway amer01240
Class: Pathway map

Modules complete in this genome:
Ubiquinone biosynthesis, eukaryotes, 4-hydroxybenzoate + polyprenyl-PP => ubiquinone (M00128)
Adenine ribonucleotide biosynthesis, IMP => ADP,ATP (M00049)
Glutathione biosynthesis, glutamate => glutathione (M00118)
Coenzyme A biosynthesis, pantothenate => CoA (M00120)
Heme biosynthesis, animals and fungi, glycine => heme (M00868)
Tetrahydrobiopterin biosynthesis, GTP => BH4 (M00842)
Lipoic acid biosynthesis, eukaryotes, octanoyl-ACP => dihydrolipoyl-H (M00882)
Lipoic acid biosynthesis, animals and bacteria, octanoyl-ACP => dihydrolipoyl-H => dihydrolipoyl-E2 (M00883)
Molybdenum cofactor biosynthesis, GTP => molybdenum cofactor (M00880)
